536231.5.PATRIC.KEGGprot.bhi (csbl/cdifficile_diet_interactions): Arginine and proline metabolism
Organism: an organism or community that the file does not name
19 reactions and 21 genes.
The model file names no subsystems; reactions are grouped by the subsystem or pathway that their identifiers have in BiGG, VMH, KEGG or MetaCyc, so a group may be only a fragment of its pathway.
Gene identifiers with a prefix, such as rix:RO1_05640, appear to be sequence matches in KEGG and can belong to other species.

reaction | equation | compartment | EC | gene rule | PMID
rxn30602_c: AGMATINE-DEIMINASE-RXN | Agmatine + H2O => N-Carbamoylputrescine + NH3 | cytosol | 3.5.3.12 | rix:RO1_05640 | -
rxn00853_c: N-Carbamoylputrescine amidohydrolase | N-Carbamoylputrescine + H2O + 2 H+ => CO2 + NH3 + Putrescine | cytosol | 3.5.1.53 | rix:RO1_05650 | -
rxn00855_c: Acetyl-Coa:Putrescine N-Acetyltransferase | Putrescine + Acetyl-CoA => N-Acetylputrescine + CoA + H+ | cytosol | 2.3.1.57 | kol:Kole_0850 or pfae:AJGP001_17070 or ful:C4N20_06050 | -
rxn38142_c: 4-Guanidinobutanamide amidohydrolase | 4-Guanidinobutanamide + H2O => 4-Guanidinobutanoate + NH3 | cytosol | 3.5.1.4 | vei:Veis_0353 or lagg:B0E33_10030 | -
rxn00002_c: Urea-1-carboxylate amidohydrolase | Allophanate + H2O + 3 H+ => 2 CO2 + 2 NH3 | cytosol | 3.5.1.54 | rim:ROI_33670 | -
rxn32253_c: L-erythro-4-Hydroxyglutamate:2-oxoglutarate aminotransferase | (2S,4R)-2-amino-4-hydroxypentanedioate + 2-Oxoglutarate <=> (2R)-2-hydroxy-4-oxopentanedioate + L-Glutamate | cytosol | 2.6.1.1, 2.6.1.23 | rim:ROI_38040 or rix:RO1_26550 | -
rxn38123_c: ATP-L-glutamate 5-phosphotransferase | ATP + L-Glutamate <=> L-Glutamyl 5-phosphate + ADP | cytosol | 2.7.2.11 | rix:RO1_13290 | -
rxn34567_c: Glutamate-5-Semialdehyde Dehydrogenase, Glyoxysome | NADPH + H+ + L-Glutamyl 5-phosphate => L-Glutamate5-semialdehyde + NADP + Phosphate | cytosol | 1.2.1.41 | rim:ROI_24210 | -
rxn00467_c: L-Ornithine:2-oxo-acid aminotransferase | 2-Oxoglutarate + Ornithine <=> L-Glutamate + L-Glutamate5-semialdehyde | cytosol | 2.6.1.13 | - | -
rxn38121_c: 2-N-acetyl-L-ornithine:L-glutamate N-acetyltransferase | N-Acetylornithine + L-Glutamate <=> N-Acetyl-L-glutamate + Ornithine | cytosol | 2.3.1.35 | rim:ROI_17920 | -
rxn31977_c: Ornithine Decarboxylase | Ornithine + H+ => CO2 + Putrescine | cytosol | 4.1.1.17 | nsh:GXM_10276 | -
rxn28051_c: Carbamoyl-phosphate:L-ornithine carbamoyltransferase | Ornithine + Carbamoylphosphate => Citrulline + Phosphate + H+ | cytosol | 2.1.3.3 | rix:RO1_32910 | -
rxn33610_c: Amino-Acid N-Acetyltransferase | Acetyl-CoA + L-Glutamate => CoA + H+ + N-Acetyl-L-glutamate | cytosol | 2.3.1.1 | rim:ROI_17920 or rix:RO1_06330 or dsy:DSY1415 | -
rxn38909_c: 1-pyrroline-5-carboxylate reductase | L-Proline + NADP <=> 1-Pyrroline-5-carboxylate + NADPH + 2 H+ | cytosol | 1.5.1.2 | rim:ROI_08590 | -
rxn38910_c: 1-pyrroline-5-carboxylate reductase | NAD + L-Proline <=> NADH + 2 H+ + 1-Pyrroline-5-carboxylate | cytosol | 1.5.1.2 | rim:ROI_08590 | -
rxn15949_c: carboxyspermidine carboxy-lyase (spermidine-forming) | (2S)-2-amino-5-[(3-aminopropyl)amino]pentanoate + H+ => Spermidine + CO2 | cytosol | 4.1.1.-, 4.1.1.96 | rim:ROI_13450 | -
rxn15950_c: carboxynorspermidine carboxy-lyase (norspermidine-forming) | (2S)-2-amino-4-[(3-aminopropyl)amino]butanoate + H+ => Bis(3-aminopropyl)amine + CO2 | cytosol | 4.1.1.-, 4.1.1.96 | rim:ROI_13450 | -
rxn02090_c: Creatinine iminohydrolase | Creatinine + H2O + H+ <=> N-Methylhydantoin + NH3 | cytosol | 3.5.4.1, 3.5.4.21 | nma:NMA1129 | -
rxn01374_c: Creatinine amidohydrolase | Creatinine + H2O <=> Creatine | cytosol | 3.5.2.10 | rim:ROI_04050 | -

Genes: rix:RO1_13290, rix:RO1_05640, vei:Veis_0353, lagg:B0E33_10030, rim:ROI_33670, kol:Kole_0850, pfae:AJGP001_17070, ful:C4N20_06050, rim:ROI_38040, rix:RO1_26550, nsh:GXM_10276, rim:ROI_08590, rim:ROI_13450, rim:ROI_17920, rix:RO1_06330, dsy:DSY1415, rix:RO1_05650, rix:RO1_32910, nma:NMA1129, rim:ROI_24210, rim:ROI_04050